Tyrosine metabolism in Gardnerella vaginalis
Subsystem of 2702.439 (emmamglass/bacterialvaginosis_interactions), a genome-scale metabolic model of Gardnerella vaginalis. It holds 5 reactions and 5 genes.
The model file names no subsystems; reactions are grouped by the subsystem or pathway that their identifiers have in BiGG, VMH, KEGG or MetaCyc, so a group may be only a fragment of its pathway.
Identifiers like nop:Nos7524_1812 are KEGG genes, often of other species, which seem to stand in for this genome's matching genes.

- p-hydroxyphenylpyruvate => 4-Hydroxy-enol-phenylpyruvate in the cytosol. 3-(4-Hydroxyphenyl)pyruvate keto-enol-isomerase (EC 5.3.2.1), encoded by nop:Nos7524_1812.
- 5-Carboxy-2-oxohept-3-enedioate + H+ => 2-Hydroxyhepta-2,4-dienedioate + CO2 in the cytosol. 5-Oxopent-3-ene-1,2,5-tricarboxylate carboxy-lyase (EC 4.1.1.68), encoded by aad:TC41_0457.
- 2-Oxohept-3-enedioate <=> 2-Hydroxyhepta-2,4-dienedioate in the cytosol. rxn02885 (EC 5.3.2.M1, 5.3.3.-), encoded by aad:TC41_0457.
- L-Dopa + O2 => 4-(L-Alanin-3-yl)-2-hydroxy-cis,cis-muconate 6-semialdehyde + H+ in the cytosol. 3,4-Dihydroxy-L-Phenylalanine:Oxygen 4,5-Oxidoreductase (Recyclizing) (EC 1.13.11.-, 1.13.11.29), encoded by mtv:RVBD_0781.
- 3,4-Dihydroxymandelaldehyde + NADH + H+ <=> 3,4-Dihydroxyphenylethyleneglycol + NAD in the cytosol. 3,4-Dihydroxyphenylglycolaldehyde Reductase (EC 1.1.1.1), encoded by gvg:HMPREF0421_21285 or gvg:HMPREF0421_20841.